A KEGG organism pathway
Organism: Pseudomonas sp. KUIN-1 (Prokaryotes > Bacteria > other Gammaproteobacteria > Pseudomonas)
Genes are placed on KEGG's reference pathway by orthology. The organism may not use every step.

[Reactions]
* UDP-glucose <=> UDP-glucuronate. UDP-glucose + H2O + 2 NAD+ <=> UDP-glucuronate + 2 NADH + 2 H+ (R00286, EC 1.1.1.22). Catalysed by UDPglucose 6-dehydrogenase: KUIN1_26690, KUIN1_51750.
* D-Xylulose <=> D-Xylulose 5-phosphate. ATP + D-Xylulose <=> ADP + D-Xylulose 5-phosphate (R01639, EC 2.7.1.17). Catalysed by xylulokinase: KUIN1_24300.
* D-Glucose 1-phosphate => UDP-glucose. UTP + D-Glucose 1-phosphate <=> Diphosphate + UDP-glucose (R00289, EC 2.7.7.9). Catalysed by UTP--glucose-1-phosphate uridylyltransferase: KUIN1_28980.
* 2,5-Dioxopentanoate => 2-Oxoglutarate. 2,5-Dioxopentanoate + NADP+ + H2O <=> 2-Oxoglutarate + NADPH + H+ (R00264, EC 1.2.1.26). Catalysed by 2,5-dioxopentanoate dehydrogenase: KUIN1_31060.
* D-Xylose <=> D-Xylulose (R01432, EC 5.3.1.5). Catalysed by xylose isomerase: xylA (KUIN1_28000).
* D-Ribulose 5-phosphate <=> D-Xylulose 5-phosphate (R01529, EC 5.1.3.1). Catalysed by ribulose-phosphate 3-epimerase: KUIN1_46120.

This pathway is Pentose and glucuronate interconversions - Pseudomonas sp. KUIN-1.
KEGG pathway psku00040
Class: Metabolism > Carbohydrate metabolism
